Arginine and proline metabolism in Actinomyces dentalis DSM 19115
Subsystem of 1120941.3 (emmamglass/ProbioticsAndWomensHealth), a genome-scale metabolic model of Actinomyces dentalis DSM 19115. It holds 21 reactions and 23 genes.
The model file names no subsystems; reactions are grouped by the subsystem or pathway that their identifiers have in BiGG, VMH, KEGG or MetaCyc, so a group may be only a fragment of its pathway.
Identifiers like lagg:B0E33_10030 are KEGG genes, often of other species, which seem to stand in for this genome's matching genes.

1. 4-Guanidinobutanamide amidohydrolase (rxn38142_c), EC 3.5.1.4
   4-Guanidinobutanamide + H2O → 4-Guanidinobutanoate + NH3  (cytosol)
   Genes: lagg:B0E33_10030 or vei:Veis_0353 or acq:AM609_11145

2. L-erythro-4-Hydroxyglutamate:NAD+ oxidoreductase (rxn03424_c), EC 1.5.1.12, 1.5.99.8
   4-Hydroxy-L-glutamate + NADH + 2 H+ ⇌ L-4-Hydroxyglutamatesemialdehyde + H2O + NAD  (cytosol)
   Genes: acq:AM609_05330

3. HPROa (rxn30397_c), EC 1.5.1.2
   trans-4-Hydroxy-L-proline + NAD ⇌ 3-Hydroxy-L-1-pyrroline-5-carboxylate + NADH + 2 H+  (cytosol)
   Genes: acq:AM609_08510

4. L-hydroxyproline dehydrogenase (NADP) (rxn30398_c), EC 1.5.1.2
   NADP + trans-4-Hydroxy-L-proline ⇌ NADPH + 2 H+ + 3-Hydroxy-L-1-pyrroline-5-carboxylate  (cytosol)
   Genes: acq:AM609_08510

5. 2-N-acetyl-L-ornithine:2-oxoglutarate 5-aminotransferase (rxn30089_c), EC 2.6.1.11
   N-Acetylornithine + 2-Oxoglutarate ⇌ 2-Acetamido-5-oxopentanoate + L-Glutamate  (cytosol)
   Genes: acq:AM609_07895

6. Amino-Acid N-Acetyltransferase (rxn33610_c), EC 2.3.1.1
   Acetyl-CoA + L-Glutamate → N-Acetyl-L-glutamate + CoA + H+  (cytosol)
   Genes: satk:SA2016_3734 or bpyr:ABD05_31085 or acq:AM609_01560 or mtem:GCE86_21205 or acq:AM609_07905

7. 2-N-acetyl-L-ornithine:L-glutamate N-acetyltransferase (rxn38121_c), EC 2.3.1.35
   L-Glutamate + N-Acetylornithine ⇌ Ornithine + N-Acetyl-L-glutamate  (cytosol)
   Genes: acq:AM609_07905

8. L-Ornithine Ammonia-Lyase (Cyclizing; L-Proline-Forming) (rxn00471_c), EC 4.3.1.12
   Ornithine → L-Proline + NH3  (cytosol)
   Genes: car:cauri_1343

9. 1-pyrroline-5-carboxylate reductase (rxn38909_c), EC 1.5.1.2
   NADP + L-Proline ⇌ NADPH + 2 H+ + 1-Pyrroline-5-carboxylate  (cytosol)
   Genes: acq:AM609_08510

10. 1-pyrroline-5-carboxylate reductase (rxn38910_c), EC 1.5.1.2
   NAD + L-Proline ⇌ NADH + 2 H+ + 1-Pyrroline-5-carboxylate  (cytosol)
   Genes: acq:AM609_08510

11. L-Ornithine:2-oxo-acid aminotransferase (rxn33315_c), EC 2.6.1.13
   2-Oxoglutarate + Ornithine ⇌ L-Glutamate + L-Glutamate5-semialdehyde  (cytosol)
   Genes: gru:GCWB2_08140

12. ATP-L-glutamate 5-phosphotransferase (rxn38123_c), EC 2.7.2.11
   ATP + L-Glutamate ⇌ L-Glutamyl 5-phosphate + ADP  (cytosol)
   Genes: acq:AM609_04795

13. Glutamate-5-Semialdehyde Dehydrogenase, Glyoxysome (rxn34567_c), EC 1.2.1.41
   NADPH + H+ + L-Glutamyl 5-phosphate → NADP + Phosphate + L-Glutamate5-semialdehyde  (cytosol)
   Genes: acq:AM609_04850

14. L-Glutamate 5-semialdehyde:NAD+ oxidoreductase (rxn33820_c), EC 1.2.1.88, 1.5.1.12
   L-Glutamate5-semialdehyde + H2O + NAD ⇌ NADH + L-Glutamate + 2 H+  (cytosol)
   Genes: acq:AM609_05330

15. L-erythro-4-Hydroxyglutamate:2-oxoglutarate aminotransferase (rxn32253_c), EC 2.6.1.1, 2.6.1.23
   (2S,4R)-2-amino-4-hydroxypentanedioate + 2-Oxoglutarate ⇌ (2R)-2-hydroxy-4-oxopentanedioate + L-Glutamate  (cytosol)
   Genes: mhd:Marky_0033 or acq:AM609_01730

16. Carbamoyl-phosphate:L-ornithine carbamoyltransferase (rxn28051_c), EC 2.1.3.3
   Ornithine + Carbamoylphosphate → Phosphate + H+ + Citrulline  (cytosol)
   Genes: acq:AM609_10560

17. ACETYLGLUTKIN-RXN (rxn30332_c), EC 2.7.2.8
   ATP + N-Acetyl-L-glutamate ⇌ ADP + n-acetylglutamyl-phosphate  (cytosol)
   Genes: acq:AM609_07900

18. N-Acetyl-G-Glutamyl-Phosphate Reductase, Irreversible, Mitochondrial (rxn30339_c), EC 1.2.1.38
   n-acetylglutamyl-phosphate + NADPH + H+ ⇌ NADP + Phosphate + 2-Acetamido-5-oxopentanoate  (cytosol)
   Genes: acq:AM609_07910

19. rxn05124 (rxn05124_c), EC 1.4.3.-, 1.4.3.M3
   gamma-L-Glutamylputrescine + H2O + O2 → gamma-glutamyl-gamma-butyraldehyde + NH3 + H2O2  (cytosol)
   Genes: bac:BamMC406_5161

20. Creatinine iminohydrolase (rxn02090_c), EC 3.5.4.1, 3.5.4.21
   Creatinine + H2O + H+ ⇌ N-Methylhydantoin + NH3  (cytosol)
   Genes: sfa:Sfla_2548

21. ARGININE-DEIMINASE-RXN (rxn33448_c), EC 3.5.3.6
   H2O + L-Arginine → NH3 + Citrulline  (cytosol)
   Genes: acq:AM609_10580